Phenylalanine, tyrosine and tryptophan biosynthesis in Prevotella pallens
Subsystem of 60133.73 (emmamglass/ProbioticsAndWomensHealth), a genome-scale metabolic model of Prevotella pallens. It holds 13 reactions and 13 genes.
The model file names no subsystems; reactions are grouped by the subsystem or pathway that their identifiers have in BiGG, VMH, KEGG or MetaCyc, so a group may be only a fragment of its pathway.
Gene identifiers with a prefix, such as pmz:HMPREF0659_A6714, appear to be sequence matches in KEGG and can belong to other species.

1. Shikimate 5-Dehydrogenase, EC 1.1.1.25, 1.1.1.282
   Shikimate + NADP ⇌ 3-Dehydroshikimate + NADPH + H+  (cytosol)
   Genes: pmz:HMPREF0659_A6714 or ptp:RCA23_c30470

2. 3-DEHYDROQUINATE-DEHYDRATASE-RXN, EC 4.2.1.10
   5-Dehydroquinate ⇌ H2O + 3-Dehydroshikimate  (cytosol)
   Genes: pit:PIN17_A0738

3. ATP:shikimate 3-phosphotransferase, EC 2.7.1.71
   ATP + Shikimate ⇌ ADP + H+ + 3-phosphoshikimate  (cytosol)
   Genes: pit:PIN17_A0446

4. 3-Phosphoshikimate 1-Carboxyvinyltransferase, EC 2.5.1.19
   3-phosphoshikimate + Phosphoenolpyruvate → Phosphate + 5-O--1-Carboxyvinyl-3-phosphoshikimate  (cytosol)
   Genes: emg:BBD33_02220 or pit:PIN17_A1952

5. Chorismate Synthase, EC 4.2.3.5
   5-O--1-Carboxyvinyl-3-phosphoshikimate → Phosphate + Chorismate  (cytosol)
   Genes: pit:PIN17_A1156

6. ANS, EC 4.1.3.27
   L-Glutamine + Chorismate → Anthranilate + Pyruvate + L-Glutamate + H+  (cytosol)
   Genes: pit:PIN17_A1708

7. ANPRT, EC 2.4.2.18
   PRPP + Anthranilate → N-5-phosphoribosyl-anthranilate + PPi + H+  (cytosol)
   Genes: daa:AKL17_1428

8. Pra Isomerase, EC 5.3.1.24
   N-5-phosphoribosyl-anthranilate ⇌ 1-(2-carboxyphenylamino)-1-deoxyribulose 5-phosphate  (cytosol)
   Genes: pit:PIN17_A1709

9. 1-(2-Carboxyphenylamino)-1-deoxy-D-ribulose-5-phosphate, EC 4.1.1.48
   H+ + 1-(2-carboxyphenylamino)-1-deoxyribulose 5-phosphate → Indoleglycerol phosphate + H2O + CO2  (cytosol)
   Genes: pit:PIN17_A1710

10. Chorismate Pyruvate-Lyase (Amino-Accepting; Anthranilate-Forming), EC 4.1.3.27
   NH3 + Chorismate → H2O + Pyruvate + H+ + Anthranilate  (cytosol)
   Genes: pit:PIN17_A1708

11. Chorismate Mutase, EC 5.4.99.5
   Chorismate → Prephenate  (cytosol)
   Genes: pit:PIN17_A1829

12. Phosphoenolpyruvate:D-Erythrose-4-Phosphate C-(1-Carboxyvinyl)Transferase (Phosphate Hydrolysing, 2-Carboxy-2-Oxoethyl-Forming), EC 2.5.1.54, 4.1.2.15
   H2O + Phosphoenolpyruvate + D-Erythrose4-phosphate → DAHP + Phosphate  (cytosol)

13. 3-Dehydroquinate-Synthase-Rxn.D, EC 4.2.3.4
   DAHP → Phosphate + 5-Dehydroquinate  (cytosol)
   Genes: pit:PIN17_A1101

Genes: pit:PIN17_A1156, pit:PIN17_A1708, daa:AKL17_1428, pmz:HMPREF0659_A6714, ptp:RCA23_c30470, pit:PIN17_A1709, pit:PIN17_A0738, pit:PIN17_A1101, emg:BBD33_02220, pit:PIN17_A1952, pit:PIN17_A1829, pit:PIN17_A1710, pit:PIN17_A0446